One subsystem of AGORA2 Streptococcus mutans TCI 78, a genome-scale metabolic model of Streptococcus mutans TCI 78, version 2.01: 15 reactions and 12 genes.

1. S-Adenosyl-L-methionine:zymosterol C-methyltransferase
   S-Adenosyl-L-methionine + zymosterol <=> S-Adenosyl-L-homocysteine + Fecosterol + H+  (cytosol)
   Genes: I6L88_RS04600 or K5C_RS0104230

2. S-Adenosyl-L-methionine: Cycloartenol Methyltransferase
   S-Adenosyl-L-methionine + Cycloartenol <=> 24-Methylenecycloartanol + S-Adenosyl-L-homocysteine + H+  (cytosol)
   Genes: I6L88_RS04600 or K5C_RS0104230

3. hydroxycinnamoyl-CoA:anthocyanidin 3,5-diglucoside 5-O-glucoside-6-O-hydroxycinnamoyltransferase
   Caffeoyl-CoA + Pelargonidin 3,5-di-beta-D-glucoside <=> CoA + H+ + Pelargonidin 3-glucoside 5-caffeoylglucoside  (cytosol)
   Genes: K5C_RS0107340

4. hydroxycinnamoyl-CoA:anthocyanidin 3,5-diglucoside 5-O-glucoside-6-O-hydroxycinnamoyltransferase
   Caffeoyl-CoA + Delphinidin 3,5-diglucoside <=> CoA + Delphinidin 3-glucoside 5-caffoyl-glucoside + H+  (cytosol)
   Genes: K5C_RS0107340

5. hydroxycinnamoyl-CoA:anthocyanidin 3,5-diglucoside 5-O-glucoside-6-O-hydroxycinnamoyltransferase
   4-coumaroyl-CoA(4-) + Pelargonidin 3,5-di-beta-D-glucoside <=> Pelargonidin 3-O-beta-D-glucoside 5-O-(6-coumaroyl-beta-D-glucoside) + CoA  (cytosol)
   Genes: K5C_RS0107340

6. hydroxycinnamoyl-CoA:anthocyanidin 3,5-diglucoside 5-O-glucoside-6-O-hydroxycinnamoyltransferase
   4-coumaroyl-CoA(4-) + Delphinidin 3,5-diglucoside <=> Delphinidin 3-O-beta-D-glucoside 5-O-(6-coumaroyl-beta-D-glucoside) + CoA  (cytosol)
   Genes: K5C_RS0107340

7. hydroxycinnamoyl-CoA:anthocyanidin 3,5-diglucoside 5-O-glucoside-6-O-hydroxycinnamoyltransferase
   Caffeoyl-CoA + Cyanin <=> Cyanidin 3-glucoside 5-caffeoylglucoside + CoA + H+  (cytosol)
   Genes: K5C_RS0107340

8. hydroxycinnamoyl-CoA:anthocyanidin 3,5-diglucoside 5-O-glucoside-6-O-hydroxycinnamoyltransferase
   4-coumaroyl-CoA(4-) + Cyanin <=> Cyanidin 3-O-beta-D-glucoside 5-O-(6-coumaroyl-beta-D-glucoside) + CoA  (cytosol)
   Genes: K5C_RS0107340

9. (R)-mandelate:NAD+ 2-oxidoreductase
   NAD+ + (R)-Mandelate <=> Benzoylformate + H+ + NADH  (cytosol)
   Genes: K5C_RS0104425 or I6L88_RS04405

10. (R)-(+)-Citronellal:NAD+ Oxidoreductase
   H2O + NAD+ + (R)-(+)-Citronellal <=> Citronellate + 2 H+ + NADH  (cytosol)
   Genes: K5C_RS0104425 or I6L88_RS04405

11. (S)-(-)-Citronellal:NAD+ Oxidoreductase
   H2O + NAD+ + (S)-3,7-Dimethyloct-6-enal <=> Citronellate + 2 H+ + NADH  (cytosol)
   Genes: I6L88_RS04405 or K5C_RS0104425

12. thiomorpholine-3-carboxylate:NADP+ 5,6-oxidoreductase
   NADP+ + Thiomorpholine 3-carboxylate <=> 3,4-Dehydrothiomorpholine-3-carboxylate + H+ + NADPH  (cytosol)
   Genes: WP_002269739.1 or I6L88_RS03975 or I6L88_RS09460

13. thiomorpholine-3-carboxylate:NAD+ 5,6-oxidoreductase
   NAD+ + Thiomorpholine 3-carboxylate <=> 3,4-Dehydrothiomorpholine-3-carboxylate + H+ + NADH  (cytosol)
   Genes: I6L88_RS03975 or WP_002269739.1 or I6L88_RS09460

14. violaxanthin-neoxanthin isomerase (epoxide-opening)
   Violaxanthin <=> Neoxanthin  (cytosol)
   Genes: WP_002266085.1 or K5C_RS0102685 or WP_014677986.1 or WP_002263410.1

15. violaxanthin-neoxanthin isomerase (epoxide-opening)
   9-cis-Neoxanthin <=> 9-cis-Violaxanthin  (cytosol)
   Genes: K5C_RS0102685 or WP_014677986.1 or WP_002263410.1 or WP_002266085.1

Subsystem: Flavonoid, isoflavonoid, and polyphenol metabolism